KBase model GCF_000184685.1, a genome-scale metabolic model of Intrasporangium calvum DSM 43043: subsystems with one or two reactions
The model file names no subsystems; reactions are grouped by the subsystem or pathway that their identifiers have in BiGG, VMH, KEGG or MetaCyc, so a group may be only a fragment of its pathway.

Biosynthesis of siderophore group nonribosomal peptides
1. Isochorismate pyruvate-hydrolase (rxn02177_c0), EC 3.3.2.1
   H2O + Isochorismate => Pyruvate + 2,3-Dihydroxy-2,3-dihydrobenzoate  (cytosol)
   Genes: INTCA_RS15960 and INTCA_RS01015

Cysteine Metabolism
1. Sulfate adenyltransferase (rxn09240_c0)
   H2O + ATP + GTP + Sulfate <=> Phosphate + PPi + GDP + H+ + APS  (cytosol)
   Genes: INTCA_RS05815 and INTCA_RS05820
2. O3-acetyl-L-serine:thiosulfate 2-amino-2-carboxyethyltransferase (reducing, L-cysteine-forming) (rxn05733_c0), EC 2.5.1.47, 2.5.1.49
   H2S2O3 + O-Acetyl-L-serine + trdrd => Acetate + H+ + Sulfite + L-Cysteine + trdox  (cytosol)
   Genes: INTCA_RS01550

(aminomethyl)phosphonate degradation
1. diphosphate phosphohydrolase (rxn00001_c0), EC 3.6.1.1
   H2O + PPi => 2 Phosphate + H+  (cytosol)
   Genes: INTCA_RS03000

Methionine Metabolism
1. L-Serine hydro-lyase (adding homocysteine) (rxn00953_c0), EC 4.2.1.22
   L-Serine + Homocysteine <=> H2O + Cystathionine  (cytosol)
   Genes: INTCA_RS04740

Ascorbate and aldarate metabolism
1. L-gulono-1,4-lactone:oxygen 2-oxidoreductase (rxn02279_c0), EC 1.1.3.8
   O2 + L-Gulonolactone => H2O2 + L-xylo-Hexulonolactone  (cytosol)
   Genes: INTCA_RS03540
2. rxn00449 (rxn00449_c0), EC 1.1.3.8
   L-Ascorbate + H+ <=> L-xylo-Hexulonolactone  (cytosol)
   Genes: INTCA_RS03540

Taurine and hypotaurine metabolism
1. ATP:acetate phosphotransferase (rxn00225_c0), EC 2.7.2.1, 2.7.2.15
   ATP + Acetate <=> ADP + Acetylphosphate  (cytosol)
   Genes: INTCA_RS03555
2. acetyl-CoA:phosphate acetyltransferase (rxn00173_c0), EC 2.3.1.8
   Phosphate + Acetyl-CoA <=> CoA + Acetylphosphate  (cytosol)
   Genes: INTCA_RS03560

Polycyclic aromatic hydrocarbon degradation
1. 1-hydroxy-2-naphthoate,NADH:oxygen oxidoreductase (2-hydroxylating, decarboxylating) (rxn03906_c0), EC 1.14.13.1, 1.14.13.135
   NADH + O2 + 2 H+ + 1-Hydroxy-2-naphthoate => H2O + NAD + CO2 + 1,2-Naphthalenediol  (cytosol)
   Genes: INTCA_RS04250

Transport, Vacuolar
1. H2Ot5 (rxn05319_c0)
   H2O [cytosol] => H2O [extracellular space]

Purine and Pyrimidine Biosynthesis
1. dihydroorotic acid (menaquinone-8) (rxn08336_c0), EC 1.3.3.1
   S-Dihydroorotate + Menaquinone 8 => Orotate + Menaquinol 8  (cytosol)
   Genes: INTCA_RS08140 or INTCA_RS01125

Cyanoamino acid metabolism
1. (5-Glutamyl)-peptide:amino-acid 5-glutamyltransferase (rxn02791_c0), EC 2.3.2.2
   L-Glutamate + L-3-Cyanoalanine <=> H2O + gamma-Glutamyl-beta-cyanoalanine  (cytosol)
   Genes: INTCA_RS07230

Vitamin B12 metabolism
1. Precorrin 3A + Oxygen <=> Precorrin 3B (rxn11545_c0)
   0.5 O2 + H+ + Precorrin 3A <=> Precorrin 3B  (cytosol)
   Genes: INTCA_RS04005

Butirosin and neomycin biosynthesis
1. FMNH2:NAD+ oxidoreductase (rxn03974_c0), EC 1.5.1.-, 1.5.1.29, 1.5.1.39
   NADH + FMN + 2 H+ => NAD + FMNH2  (cytosol)
   Genes: INTCA_RS09165

Teichoic acid biosynthesis
1. trans-hexaprenyltranstransferase (rxn03891_c0), EC 2.5.1.-, 2.5.1.30
   Isopentenyldiphosphate + all-trans-Hexaprenyl diphosphate => PPi + H+ + all-trans-Heptaprenyl diphosphate  (cytosol)
   Genes: INTCA_RS09950 or INTCA_RS03535

superpathway of phospholipid biosynthesis I (bacteria)
1. acyl-CoA:sn-glycerol-3-phosphate 1-O-acyltransferase (rxn10204_c0), EC 2.3.1.15
   Glycerol-3-phosphate + strcoa => CoA + 1-octadecanoyl-sn-glycerol 3-phosphate  (cytosol)
   Genes: INTCA_RS07210

Carbon fixation in photosynthetic organisms
1. Sedoheptulose 1,7-bisphosphate D-glyceraldehyde-3-phosphate-lyase (rxn01334_c0), EC 4.1.2.-, 4.1.2.13
   Sedoheptulose 1,7-bisphosphate <=> Glycerone-phosphate + D-Erythrose4-phosphate  (cytosol)
   Genes: INTCA_RS16485 and INTCA_RS05635
2. D-Fructose 6-phosphate:D-glyceraldehyde-3-phosphate glycolaldehyde transferase (rxn00785_c0), EC 2.2.1.1
   D-fructose-6-phosphate + Glyceraldehyde3-phosphate <=> D-Xylulose5-phosphate + D-Erythrose4-phosphate  (cytosol)
   Genes: INTCA_RS08580

Peptidoglycan Metabolism
1. Undecaprenyl-diphospho-N-acetylmuramoyl-(N-acetylglucosamine)- (rxn03406_c0), EC 6.3.1.2
   ATP + NH3 + Undecaprenyl-diphospho-N-acetylmuramoyl-(N-acetylglucosamine)-L-alanyl-D-glutamyl-L-lysyl-D-alanyl-D-alanine => ADP + Phosphate + H+ + Undecaprenyl-diphospho-N-acetylmuramoyl-(N-acetylglucosamine)-L-alanyl-D-glutaminyl-L-lysyl-D-alanyl-D-alanine  (cytosol)
   Genes: INTCA_RS10310 and INTCA_RS10290

Aminobenzoate degradation
1. Acylamide aminohydrolase (rxn03869_c0), EC 3.5.1.4
   H2O + Benzamide => NH3 + Benzoate  (cytosol)
   Genes: INTCA_RS05435

Sulfur metabolism
1. AMP,sulfite:thioredoxin-disulfide oxidoreductase(adenosine-5'-phosphosulfate-forming) (rxn05256_c0), EC 1.8.4.10
   APS + trdrd => AMP + H+ + Sulfite + trdox  (cytosol)
   Genes: INTCA_RS00430
2. adenosine 3',5'-bisphosphate,sulfite:oxidized-thioredoxin oxidoreductase (3'-phosphoadenosine-5'-phosphosulfate -forming) (rxn05239_c0), EC 1.8.4.8
   3-phosphoadenylylsulfate + trdrd => Adenosine 3-5-bisphosphate + H+ + Sulfite + trdox  (cytosol)
   Genes: INTCA_RS00430

Transport, Outer Membrane Porin
1. FE3t4 (rxn05292_c0)
   fe3 [extracellular space] => fe3 [cytosol]
   Genes: INTCA_RS00890
2. Potassium uptake (rxn05206_c0), EC 1.A.1.-.-
   K+ [extracellular space] <=> K+ [cytosol]
   Genes: INTCA_RS06875

Lipoic acid metabolism
1. ATP:lipoate adenylyltransferase (rxn07584_c0), EC 2.7.7.63
   ATP + Lipoate <=> PPi + Lipoyl-AMP  (cytosol)
   Genes: INTCA_RS08460

superoxide radicals degradation
1. Superoxide:superoxide oxidoreductase (rxn00206_c0), EC 1.15.1.1
   2 H+ + 2 O2- => O2 + H2O2  (cytosol)
   Genes: INTCA_RS00975 or INTCA_RS17035

superpathway of chorismate metabolism
1. GTP 7,8-8,9-dihydrolase (rxn00299_c0), EC 3.5.4.16
   H2O + GTP => Formate + H+ + 7,8-Dihydroneopterin 3'-triphosphate  (cytosol)
   Genes: INTCA_RS03040
2. 1,4-dihydroxy-2-naphthoate octaprenyltransferase (rxn08333_c0), EC 2.5.1.74
   1-4-Dihydroxy-2-naphthoate + Farnesylfarnesylgeraniol => CO2 + PPi + 2-Demethylmenaquinol 8  (cytosol)

Citric Acid Cycle
1. fumarate reductase (rxn08527_c0), EC 1.3.99.1
   Fumarate + Menaquinol 8 <=> Succinate + Menaquinone 8  (cytosol)
   Genes: INTCA_RS06030 or (INTCA_RS15970 and INTCA_RS15955) or (INTCA_RS06025 and INTCA_RS06030)
2. fumarate reductase (rxn08528_c0), EC 1.3.99.1
   Fumarate + 2-Demethylmenaquinol 8 <=> Succinate + 2-Demethylmenaquinone 8  (cytosol)
   Genes: INTCA_RS06030 or (INTCA_RS15970 and INTCA_RS15955) or (INTCA_RS06025 and INTCA_RS06030)

Dioxin degradation
1. salicylate,NADH:oxygen oxidoreductase (1-hydroxylating, decarboxylating) (rxn00589_c0), EC 1.14.13.1
   NADH + O2 + 2 H+ + SALC => H2O + NAD + CO2 + Catechol  (cytosol)
   Genes: INTCA_RS04250

Oxidoreduction of electron transfer metabolites
1. NADH dehydrogenase (ubiquinone-8 & 3.5 protons) (rxn10122_c0), EC 1.6.5.3
   NADH [cytosol] + 4.5 H+ [cytosol] + Ubiquinone-8 [cytosol] <=> NAD [cytosol] + 3.5 H+ [extracellular space] + Ubiquinol-8 [cytosol]
   Genes: INTCA_RS03490 and INTCA_RS03605 and INTCA_RS03615 and INTCA_RS03505 and INTCA_RS03465 and INTCA_RS03585 and INTCA_RS03520 and INTCA_RS03500 and INTCA_RS03600 and INTCA_RS03485 and INTCA_RS03480 and INTCA_RS03470 and INTCA_RS03625 and INTCA_RS03525 and INTCA_RS03515 and INTCA_RS03530 and INTCA_RS03610 and INTCA_RS03070 and INTCA_RS03620 and INTCA_RS03495 and INTCA_RS03630 and INTCA_RS03510 and INTCA_RS03590 and INTCA_RS03595 and INTCA_RS03475

Alanine and Aspartate Metabolism
1. D-Amino acid dehydrogenase (rxn08291_c0), EC 1.4.99.1
   H2O + FAD + H+ + D-Alanine <=> NH3 + Pyruvate + FADH2  (cytosol)
   Genes: INTCA_RS16245

Lipids
1. acyl-CoA dehydrogenase (hexadecanoyl-CoA) (rxn05732_c0)
   NADH + H+ + (2E)-Hexadecenoyl-CoA => NAD + Palmitoyl-CoA  (cytosol)
   Genes: INTCA_RS01310

heterolactic fermentation
1. rxn11040 (rxn11040_c0), EC 1.1.1.343, 1.1.1.44
   NAD + 6-Phospho-D-gluconate <=> NADH + CO2 + D-Ribulose5-phosphate  (cytosol)
   Genes: INTCA_RS00015 and INTCA_RS12525

ATP biosynthesis
1. F(1)-ATPase (rxn10042_c0), EC 3.6.3.14, 7.1.2.2
   ADP [cytosol] + Phosphate [cytosol] + 4 H+ [extracellular space] <=> H2O [cytosol] + ATP [cytosol] + 3 H+ [cytosol]
   Genes: INTCA_RS12345 and INTCA_RS12355 and INTCA_RS12375 and INTCA_RS12350 and INTCA_RS12325 and INTCA_RS12340

Biotin metabolism
1. S-Adenosyl-L-methionine:8-amino-7-oxononanoate aminotransferase (rxn02312_c0), EC 2.6.1.62
   S-Adenosyl-L-methionine + 8-Amino-7-oxononanoate <=> 7-8-Diaminononanoate + S-Adenosyl-4-methylthio-2-oxobutanoate  (cytosol)
   Genes: INTCA_RS11900

Carbohydrates and related molecules
1. 6-phospho-beta-glucosidase (rxn09992_c0)
   H2O + Salicin-6P => D-glucose-6-phosphate + Saligenin  (cytosol)
   Genes: INTCA_RS02135

adenosylcobalamin biosynthesis II (aerobic)
1. S-adenosyl-L-methionine:uroporphyrinogen-III C-methyltransferase (rxn05005_c0), EC 2.1.1.107
   S-Adenosyl-L-methionine + UroporphyrinogenIII <=> S-Adenosyl-homocysteine + H+ + Precorrin 1  (cytosol)
   Genes: INTCA_RS04030 and INTCA_RS03325 and INTCA_RS00435
2. S-adenosyl-L-methionine:precorrin-1 C-methyltransferase (rxn05006_c0), EC 2.1.1.107
   S-Adenosyl-L-methionine + Precorrin 1 <=> S-Adenosyl-homocysteine + Precorrin 2  (cytosol)
   Genes: INTCA_RS04030 and INTCA_RS03325 and INTCA_RS00435

D-Alanine metabolism
1. alanine racemase (rxn00283_c0), EC 5.1.1.1
   L-Alanine <=> D-Alanine  (cytosol)
   Genes: INTCA_RS05065
2. D-AlanineD-Alanine ligase (ADP-forming) (rxn00851_c0), EC 6.3.2.4
   ATP + 2 D-Alanine => ADP + Phosphate + H+ + Ala-Ala  (cytosol)

Transport, extracellular
1. L-lactate reversible transport via proton symport (rxn05602_c0)
   H+ [extracellular space] + L-Lactate [extracellular space] <=> H+ [cytosol] + L-Lactate [cytosol]
   Genes: INTCA_RS04165 and INTCA_RS00265 and INTCA_RS04095
2. calcium transport in/out via proton antiporter (rxn05514_c0), EC 2.A.19.-.-
   Ca2+ [extracellular space] + H+ [cytosol] => Ca2+ [cytosol] + H+ [extracellular space]

Butanoate metabolism
1. Acetoacetate:CoA ligase (AMP-forming) (rxn00988_c0), EC 6.2.1.16
   ATP + CoA + Acetoacetate => PPi + AMP + H+ + Acetoacetyl-CoA  (cytosol)
   Genes: INTCA_RS01820 or (INTCA_RS17880 and INTCA_RS01860 and INTCA_RS01820 and INTCA_RS00735 and INTCA_RS15815 and INTCA_RS10025 and INTCA_RS07150 and INTCA_RS11255 and INTCA_RS01930 and INTCA_RS02945 and INTCA_RS05225)

Tyrosine metabolism
1. L-tyrosine carboxy-lyase (tyramine-forming) (rxn00529_c0), EC 4.1.1.25, 4.1.1.28
   H+ + L-Tyrosine => CO2 + Tyramine  (cytosol)
   Genes: INTCA_RS14480

aerobic respiration I (cytochrome c)
1. dihydronicotinamide adenine dinucleotide-coenzyme Q reductase (rxn08975_c0), EC 1.6.5.2, 1.6.5.3, 1.6.5.9
   NADH + H+ + Ubiquinone-8 => NAD + Ubiquinol-8  (cytosol)
   Genes: INTCA_RS11515 and INTCA_RS12335
2. fumarate reductase complex (i.e. FRD, involved in anaerobic respiration, repressed in aerobic respiration) (rxn09272_c0), EC 1.3.5.1, 1.3.99.1
   Succinate + Ubiquinone-8 <=> Fumarate + Ubiquinol-8  (cytosol)
   Genes: INTCA_RS06030 or (INTCA_RS15970 and INTCA_RS15955) or (INTCA_RS06025 and INTCA_RS06030)

acetoin degradation
1. acetyl-CoA:acetoin O-acetyltransferase (rxn09953_c0), EC 2.3.1.190
   NAD + CoA + ACTN <=> NADH + Acetyl-CoA + H+ + Acetaldehyde  (cytosol)
   Genes: INTCA_RS06915 and INTCA_RS06920 and INTCA_RS15850 and INTCA_RS15845

ophiobolin F biosynthesis
1. geranylgeranyl-diphosphate:isopentenyl-diphosphate transtransferase (rxn05287_c0), EC 2.5.1.81
   Isopentenyldiphosphate + Geranylgeranyl diphosphate => PPi + H+ + pendp  (cytosol)
   Genes: INTCA_RS09950 or INTCA_RS03535

enterobacterial common antigen biosynthesis
1. UDP-N-acetyl-D-glucosamine:undecaprenyl-phosphate N-acetyl-D-glucosamine phosphotransferase (rxn08040_c0), EC 2.7.8.33
   UDP-N-acetylglucosamine + Undecaprenylphosphate <=> UMP + Undecaprenyl diphospho N-acetyl-glucosamine  (cytosol)
   Genes: INTCA_RS12385

Quinone Biosynthesis
1. PPTT (rxn03892_c0), EC 2.5.1.-, 2.5.1.33
   Isopentenyldiphosphate + pendp => PPi + H+ + all-trans-Hexaprenyl diphosphate  (cytosol)
   Genes: INTCA_RS09950 or INTCA_RS03535

pyruvate fermentation to hexanol (engineered)
1. trans-2-hexenoyl-CoA  reductase (NAD+) (rxn10010_c0), EC 1.3.1.44
   NADH + H+ + (2E)-Hexenoyl-CoA => NAD + Hexanoyl-CoA  (cytosol)
   Genes: INTCA_RS01310

long-chain fatty acid activation
1. acyl-coenzyme A ligase (rxn09449_c0), EC 6.2.1.3
   ATP + CoA + ocdca => PPi + AMP + H+ + strcoa  (cytosol)
   Genes: INTCA_RS01860 and INTCA_RS01820 and INTCA_RS00735 and INTCA_RS15815 and INTCA_RS07150 and INTCA_RS10025 and INTCA_RS11255 and INTCA_RS01930 and INTCA_RS02945 and INTCA_RS17880 and INTCA_RS05225
2. acyl-coenzyme A ligase (rxn05736_c0), EC 6.2.1.3
   ATP + CoA + Myristic acid => PPi + AMP + H+ + Myristoyl-CoA  (cytosol)
   Genes: INTCA_RS17880 and INTCA_RS01860 and INTCA_RS01820 and INTCA_RS00735 and INTCA_RS15815 and INTCA_RS10025 and INTCA_RS07150 and INTCA_RS11255 and INTCA_RS01930 and INTCA_RS02945 and INTCA_RS05225

Methionine and cysteine metabolism
1. O-Succinyl-L-homoserine succinate-lyase (adding cysteine) (rxn01816_c0), EC 2.5.1.48
   Succinate + H+ + Cystathionine <=> L-Cysteine + O-Succinyl-L-homoserine  (cytosol)
   Genes: INTCA_RS11780

L-valine degradation I
1. isobutyryl-CoA dehydrogenase (rxn01924_c0), EC 1.3.8.-
   FADH2 + Methacrylyl-CoA => FAD + H+ + Isobutyryl-CoA  (cytosol)
   Genes: INTCA_RS12105

Valine, leucine, and isoleucine metabolism
1. 3-Hydroxy-2-methylpropanoate:NAD+ oxidoreductase (rxn01480_c0), EC 1.1.1.31
   NAD + 3-Hydroxyisobutyrate <=> NADH + H+ + 3-Oxo-2-methylpropanoate  (cytosol)
   Genes: INTCA_RS01195 and INTCA_RS14550 and INTCA_RS09720
2. 3-isopropylmalate dehydrogenase (rxn13022_c0)
   NAD + 2-Isopropylmalate => NADH + CO2 + 4MOP  (cytosol)

Central Metabolism
1. 2-oxoglutarate synthase (rev) (rxn05939_c0), EC 1.2.7.3
   CO2 + H+ + Succinyl-CoA + Reducedferredoxin <=> CoA + 2-Oxoglutarate + Oxidizedferredoxin  (cytosol)
   Genes: INTCA_RS03580 or INTCA_RS03575

Carbon fixation pathways in prokaryotes
1. Succinate:(acceptor) oxidoreductase (rxn00288_c0), EC 1.3.99.1
   Fumarate + FADH2 => FAD + Succinate + H+  (cytosol)
   Genes: (INTCA_RS06025 and INTCA_RS06030) or (INTCA_RS15970 and INTCA_RS15955)

Channel-type facilitator
1. potassium transport out via proton antiport (rxn05596_c0), EC 2.A.37.-.-
   H+ [extracellular space] + K+ [cytosol] <=> H+ [cytosol] + K+ [extracellular space]
   Genes: INTCA_RS02925 or (INTCA_RS09805 and INTCA_RS03255 and INTCA_RS02930 and INTCA_RS09800)

Styrene degradation
1. AMID5 (rxn03839_c0), EC 3.5.1.4
   H2O + Acrylamide => NH3 + Acrylate  (cytosol)
   Genes: INTCA_RS05435

trehalose biosynthesis I
1. UDPglucose:D-glucose-6-phosphate 1-alpha-D-glucosyltransferase (rxn00605_c0), EC 2.4.1.15
   UDP-glucose + D-glucose-6-phosphate <=> UDP + Trehalose 6-phosphate  (cytosol)
   Genes: INTCA_RS14715

Nucleotide Metabolism
1. adenylate kinase (Inorganic triphosphate) (rxn10052_c0)
   AMP + Triphosphate <=> ADP + PPi  (cytosol)
   Genes: INTCA_RS13820

superpathway of histidine, purine, and pyrimidine biosynthesis
1. (S)-dihydroorotate:quinone oxidoreductase (rxn08335_c0), EC 1.3.3.1, 1.3.5.2
   S-Dihydroorotate + Ubiquinone-8 => Orotate + Ubiquinol-8  (cytosol)
   Genes: INTCA_RS08140 or INTCA_RS01125

sedoheptulose bisphosphate bypass
1. ATP:Sedoheptulose 7-phosphate 1-phosphotransferase (rxn01343_c0), EC 2.7.1.11
   ATP + Sedoheptulose7-phosphate <=> ADP + H+ + Sedoheptulose 1,7-bisphosphate  (cytosol)
   Genes: INTCA_RS01245

Alternate Carbon
1. S-adenosyl-L-methionine:(E)-prop-1-ene-1,2,3-tricarboxylate 2'-O-methyltransferase (rxn04016_c0), EC 2.1.1.144
   S-Adenosyl-L-methionine + trans-Aconitate <=> S-Adenosyl-homocysteine + (E)-3-(Methoxycarbonyl)pent-2-enedioate  (cytosol)
   Genes: INTCA_RS04605

pentose phosphate pathway (oxidative branch) I
1. D-glucose-6-phosphate:NADP+ 1-oxidoreductase (rxn00604_c0), EC 1.1.1.363, 1.1.1.49
   NADP + D-glucose-6-phosphate <=> NADPH + H+ + 6-phospho-D-glucono-1-5-lactone  (cytosol)
   Genes: INTCA_RS00915 and INTCA_RS08565

Fatty acid activation
1. fatty-acid--CoA ligase (octadecenoate) (rxn09448_c0)
   ATP + CoA + octadecenoate => PPi + AMP + Octadecenoyl-CoA  (cytosol)
   Genes: INTCA_RS01860 and INTCA_RS05225 and INTCA_RS01820 and INTCA_RS00735 and INTCA_RS15815 and INTCA_RS10025 and INTCA_RS07150 and INTCA_RS11255 and INTCA_RS01930 and INTCA_RS17880 and INTCA_RS02945

Fatty acid synthesis
1. b-ketoacyl synthetase (n-C18:1) (rxn10030_c0)
   15 NADPH + Acetyl-CoA + 22 H+ + 8 Malonyl-CoA => 7 H2O + 15 NADP + 9 CoA + 8 CO2 + octadecenoate  (cytosol)

L-lysine biosynthesis I
1. L-Aspartate-4-semialdehyde hydro-lyase (adding pyruvate and cyclizing) (rxn01644_c0), EC 4.2.1.52
   Pyruvate + L-Aspartate4-semialdehyde => 2 H2O + H+ + Dihydrodipicolinate  (cytosol)

Threonine and Lysine Metabolism
1. diaminopimelate dehydrogenase (rxn10484_c0)
   NADPH + NH3 + 2 H+ + tetrahydrodipicolinate => NADP + meso-2,6-Diaminopimelate  (cytosol)

Lipid A-core biosynthesis (E. coli K-12)
1. heptosyltransferase I (LPS core synthesis) (rxn08710_c0), EC 2.4.-.-
   3 H+ + kdo2-lipid a + ADP-L-glycero-D-manno-heptose => ADP + heptosyl-kdo2-lipidA  (cytosol)
2. heptosyltransferase II (LPS core synthesis) (rxn08711_c0), EC 2.-.-.-
   ADP-L-glycero-D-manno-heptose + heptosyl-kdo2-lipidA => ADP + heptosyl-heptosyl-kdo2-lipidA  (cytosol)

superpathway of (Kdo)2-lipid A biosynthesis
1. D-arabinose-5-phosphate aldose-ketose-isomerase (rxn01117_c0), EC 5.3.1.13
   D-Ribulose5-phosphate => D-Arabinose5-phosphate  (cytosol)